KBase model GCF_000196455.1: One carbon pool by folate
Organism: Acetoanaerobium sticklandii
9 reactions and 8 genes.
The model file names no subsystems; reactions are grouped by the subsystem or pathway that their identifiers have in BiGG, VMH, KEGG or MetaCyc, so a group may be only a fragment of its pathway.

reaction | equation | compartment | EC | gene rule | PMID
5-methyltetrahydrofolate:NADP+ oxidoreductase | NADP + 5-Methyltetrahydrofolate ⇌ NADPH + H+ + 5-10-Methylenetetrahydrofolate | cytosol | 1.5.1.20 | CLOST_RS06015 | -
5,10-methylenetetrahydrofolate:NADP+ oxidoreductase | NADP + 5-10-Methylenetetrahydrofolate ⇌ NADPH + 5-10-Methenyltetrahydrofolate | cytosol | 1.5.1.5 | CLOST_RS02940 | -
5,10-Methenyltetrahydrofolate 5-hydrolase(decyclizing) | H2O + 5-10-Methenyltetrahydrofolate ⇌ H+ + 10-Formyltetrahydrofolate | cytosol | 3.5.4.9 | CLOST_RS06000 or CLOST_RS02940 | -
Formate:tetrahydrofolate ligase (ADP-forming) | ATP + Formate + Tetrahydrofolate ⇌ ADP + Phosphate + 10-Formyltetrahydrofolate | cytosol | 6.3.4.3 | CLOST_RS06000 | -
5-Formiminotetrahydrofolate ammonia-lyase (cyclizing) | NH3 + 5-10-Methenyltetrahydrofolate → 2 H+ + 5-Formiminotetrahydrofolate | cytosol | 4.3.1.4 | CLOST_RS06005 and CLOST_RS06580 | -
5-methyltetrahydrofolate:NAD+ oxidoreductase | NAD + 5-Methyltetrahydrofolate ⇌ NADH + H+ + 5-10-Methylenetetrahydrofolate | cytosol | 1.5.1.20 | CLOST_RS06015 | -
5-Formyltetrahydrofolate cyclo-ligase (ADP-forming) | ATP + 5-Formyltetrahydrofolate → ADP + Phosphate + 5-10-Methenyltetrahydrofolate | cytosol | 6.3.3.2 | CLOST_RS10525 | -
5,6,7,8-Tetrahydrofolate:NADP+ oxidoreductase | NADP + Tetrahydrofolate ⇌ NADPH + H+ + Dihydrofolate | cytosol | 1.5.1.3 | CLOST_RS12535 and CLOST_RS08300 | -
Dihydrofolate:NADP+ oxidoreductase | NADP + Dihydrofolate ⇌ NADPH + H+ + Folate | cytosol | 1.5.1.3 | CLOST_RS12535 and CLOST_RS08300 | -

Genes: CLOST_RS06015, CLOST_RS02940, CLOST_RS06000, CLOST_RS06005, CLOST_RS06580, CLOST_RS10525, CLOST_RS12535, CLOST_RS08300